Cardiolipin Biosynthesis CL(a-15:0/16:0/17:0/i-18:0) (SMP0234914)

Organism: Homo sapiens
Category: Metabolite Pathway / Metabolic

Description:
Cardiolipin (CL) is an important component of the inner mitochondrial membrane where it constitutes about 20% of the total lipid composition. It is essential for the optimal function of numerous enzymes that are involved in mitochondrial energy metabolism (Wikipedia). Cardiolipin biosynthesis occurs mainly in the mitochondria, but there also exists an alternative synthesis route for CDP-diacylglycerol that takes place in the endoplasmic reticulum. This second route may supplement this pathway. All membrane-localized enzymes are coloured dark green in the image. First, dihydroxyacetone phosphate (or glycerone phosphate) from glycolysis is used by the cytosolic enzyme glycerol-3-phosphate dehydrogenase [NAD(+)] to synthesize sn-glycerol 3-phosphate. Second, the mitochondrial outer membrane enzyme glycerol-3-phosphate acyltransferase esterifies an acyl-group to the sn-1 position of sn-glycerol 3-phosphate to form 1-acyl-sn-glycerol 3-phosphate (lysophosphatidic acid or LPA). Third, the enzyme 1-acyl-sn-glycerol-3-phosphate acyltransferase converts LPA into phosphatidic acid (PA or 1,2-diacyl-sn-glycerol 3-phosphate) by esterifying an acyl-group to the sn-2 position of the glycerol backbone. PA is then transferred to the inner mitochondrial membrane to continue cardiolipin synthesis. Fourth, magnesium-dependent phosphatidate cytidylyltransferase catalyzes the conversion of PA into CDP-diacylglycerol. Fifth, CDP-diacylglycerol--glycerol-3-phosphate 3-phosphatidyltransferase synthesizes phosphatidylglycerophosphate (PGP). Sixth, phosphatidylglycerophosphatase and protein-tyrosine phosphatase dephosphorylates PGP to form phosphatidylglycerol (PG). Last, cardiolipin synthase catalyzes the synthesis of cardiolipin by transferring a phosphatidyl group from a second CDP-diacylglycerol to PG. It requires a divalent metal cation cofactor.

Reactions among these elements:
1. Dihydroxyacetone phosphate + NADH => Glycerol 3-phosphate + NAD; catalysed by Glycerol-3-phosphate dehydrogenase [NAD(+)], cytoplasmic (GPD1)

Proteins:
Glycerol-3-phosphate dehydrogenase [NAD(+)], cytoplasmic (GPD1, P21695); 1-Acyl-sn-glycerol-3-phosphate acyltransferase epsilon (AGPAT5, Q9NUQ2); Phosphatidate cytidylyltransferase 2 (CDS2, O95674); CDP-diacylglycerol--glycerol-3-phosphate 3-phosphatidyltransferase, mitochondrial (PGS1, Q32NB8); Phosphatidylglycerophosphatase and protein-tyrosine phosphatase 1 (PTPMT1, Q8WUK0); Cardiolipin synthase (CRLS1, Q9UJA2); Glycerol-3-phosphate acyltransferase

Genes in the diagram:
GPAM

Metabolites:
Anteisopentadecanoyl-CoA; Coenzyme A; Cytidine monophosphate; Cytidine triphosphate; Dihydroxyacetone phosphate; Glycerol 3-phosphate; Hydrogen Ion; NAD; NADH; PG(16:0/16:0); Phosphate; Pyrophosphate; Water

References:
PMID 16678169, PMID 21173190, PMID 22409430, PMID 18238778, PMID 24549054, PMID 7772607, PMID 14702039, PMID 17974005